KBase model GCF_000789395.1: Galactose metabolism
Organism: Clostridium baratii str. Sullivan
12 reactions and 15 genes.
The model file names no subsystems; reactions are grouped by the subsystem or pathway that their identifiers have in BiGG, VMH, KEGG or MetaCyc, so a group may be only a fragment of its pathway.

reaction | equation | compartment | EC | gene rule | PMID
rxn00214_c0: UDPglucose 4-epimerase | UDP-glucose <-> UDP-galactose | cytosol | 5.1.3.2 | U729_RS02265 and U729_RS03895 | -
rxn00355_c0: UTP:alpha-D-galactose-1-phosphate uridylyltransferase | UTP + D-Galactose 1-phosphate <-> PPi + UDP-galactose | cytosol | 2.7.7.10 | U729_RS02270 | -
rxn02596_c0: a-galactosidase (stachyose) | H2O + Stachyose -> Galactose + Melitose | cytosol | 3.2.1.22 | U729_RS11855 | -
rxn00817_c0: melibiose galactohydrolase | H2O + Melibiose <-> D-Glucose + Galactose | cytosol | 3.2.1.22 | U729_RS11855 | -
rxn00808_c0: ATP:D-galactose 1-phosphotransferase | ATP + Galactose <-> ADP + H+ + D-Galactose 1-phosphate | cytosol | 2.7.1.6 | U729_RS02260 | -
rxn00818_c0: Raffinose galactohydrolase | H2O + Melitose -> Sucrose + Galactose | cytosol | 3.2.1.22 | U729_RS11855 | -
rxn01737_c0: Raffinose fructohydrolase | H2O + Melitose -> D-Fructose + Melibiose | cytosol | 3.2.1.26 | U729_RS10110 | -
rxn02332_c0: Lactose 6-phosphate 6-phosphogalactohydrolase | H2O + Lactose-6-phosphate -> beta-D-Glucose + 6-Phospho-D-galactose | cytosol | 3.2.1.85 | U729_RS10770 | -
rxn02318_c0: D-Galactose 6-phosphate ketol-isomerase | 6-Phospho-D-galactose <-> D-Tagatose 6-phosphate | cytosol | 5.3.1.26 | U729_RS10750 or U729_RS10745 | -
rxn02314_c0: ATP:D-tagatose-6-phosphate 1-phosphotransferase | ATP + D-Tagatose 6-phosphate <-> ADP + H+ + D-Tagatose 1,6-biphosphate | cytosol | 2.7.1.11, 2.7.1.144, 2.7.1.56 | (U729_RS10735 and U729_RS08115) or (U729_RS09940 and U729_RS03730) | -
rxn00787_c0: D-tagatose 1,6-bisphosphate D-glyceraldehyde-3-phosphate-lyase (glycerone-phosphate-forming) | D-Tagatose 1,6-biphosphate <-> Glycerone-phosphate + Glyceraldehyde3-phosphate | cytosol | 4.1.2.40 | U729_RS08190 and U729_RS10740 | -
rxn03838_c0: rxn03838 | H2O + Manninotriose -> Galactose + Melibiose | cytosol | 3.2.1.22 | U729_RS11855 | -